One subsystem of AGORA2 Klebsiella pneumoniae subsp pneumoniae ST258 K26BO, a genome-scale metabolic model of Klebsiella pneumoniae subsp pneumoniae ST258 K26BO, version 2.01: 5 reactions and 11 genes.
Reactions are grouped by the subsystem they have in other AGORA2 strains.

1. Propanoate:CoA ligase (AMP-forming) irreversible
   ATP + H+ + Propionate -> Propinol adenylate + Diphosphate  (cytoplasm)
   Genes: BN426_RS21200 or WP_002885145.1

2. Propinol Adenylate:Coa Ligase (AMP-Forming) Ec:6.2.1.17 Ec:6.2.1.1
   Propinol adenylate + CoA <-> AMP + H+ + Propanoyl-CoA  (cytoplasm)
   Genes: BN426_RS21200 or WP_002885145.1

3. ATP:(R)-Glycerate 3-Phosphotransferase Ec:2.7.1.31
   ATP + D-glycerate -> 3-Phospho-D-glycerate + ADP + H+  (cytoplasm)
   Genes: BN426_RS08740 or BN426_RS02065 or BN426_RS17430 or WP_002915222.1 or WP_002904836.1 or BN426_RS11830 or BN426_RS11300 or WP_002907739.1

4. Isocitrate:NADP+ Oxidoreductase (Decarboxylating) Ec:1.1.1.42
   Isocitrate + NADP+ <-> oxalatosuccinate(3-) + H+ + NADPH  (cytoplasm)
   Genes: BN426_RS23470

5. Oxalosuccinate:NADP+ Oxidoreductase (Decarboxylating) Ec:1.1.1.42
   oxalatosuccinate(3-) + H+ -> 2-Oxoglutarate + CO2  (cytoplasm)
   Genes: BN426_RS23470

Subsystem: Unassigned